One subsystem of AGORA 1.03 Lactobacillus coleohominis 101-4-CHN, a genome-scale metabolic model of Lactobacillus coleohominis 101-4-CHN: 4 reactions and 6 genes.

- H+ + NADH + Riboflavin → NAD+ + Reduced riboflavin in the cytosol. flavin reductase (NAD) (EC 1.5.1.36, 1.5.1.41), encoded by g.2455.peg.1107.
- ATP + GTP → AMP + Guanosine 3-diphosphate 5-triphosphate + H+ in the cytosol. GTP diphosphokinase (EC 2.7.6.5), encoded by g.2455.peg.110 or (g.2455.peg.310 or g.2455.peg.539 or g.2455.peg.1592).
- ATP + Riboflavin → ADP + FMN + H+ in the cytosol. Riboflavin Kinase (EC 2.7.1.26), encoded by 575594.3.peg.99.
- ATP + FMN + H+ → FAD + Diphosphate in the cytosol. FMN Adenylyltransferase (EC 2.7.7.2), encoded by 575594.3.peg.99.

Subsystem: Vitamin B2 metabolism